Arginine and proline metabolism in Escherichia coli EC4436
Subsystem of AGORA2 Escherichia coli EC4436, a genome-scale metabolic model of Escherichia coli EC4436, version 2.01. It holds 45 reactions and 73 genes.

reaction | equation | compartment | EC | gene rule | PMID
1-Pyrroline-4-hydroxy-2-carboxylate aminohydrolase (decyclizing) | 1-Pyrroline-4-hydroxy-2-carboxylate + H2O + H+ ⇌ 2,5-Dioxopentanoate + Ammonium | cytosol | 3.5.4.22 | ECEC4436_RS23080 | -
5-deoxyadenosine nuclosidase | 5-Deoxyadenosine + H2O → 5-deoxyribose + Adenine | cytosol | - | - | -
Trans-aconitate methyltransferase | trans-Aconitate + S-Adenosyl-L-methionine → E-3-carboxy-2-pentenedioate 6-methyl ester + S-Adenosyl-L-homocysteine | cytosol | 2.1.1.144 | WP_001286577.1 or ECEC4436_RS15980 | -
S-Adenosyl-L-methionine:[myelin-basic-protein]-arginine N-omega methyltransferase | S-Adenosyl-L-methionine + [Myeline basic protein] L-arginine ⇌ S-Adenosyl-L-homocysteine + H+ + [Myeline basic protein] N(omega)-methyl-L-arginine | cytosol | - | WP_000096047.1 | -
acetylornithine transaminase | N(2)-acetyl-L-ornithine + 2-Oxoglutarate ⇌ 2-acetamido-5-oxopentanoate + L-glutamate | cytosol | 2.6.1.11 | 1005532.3.4776_7.peg | -
glutamate 5-kinase | ATP + L-glutamate → ADP + L-Glutamate 5-phosphate | cytosol | 2.7.2.11 | 1005532.3.285.peg | -
Glutamate-5-semialdehyde dehydrogenase, reversible | L-Glutamate 5-phosphate + H+ + NADPH ⇌ L-Glutamate 5-semialdehyde + NADP+ + phosphate | cytosol | 1.2.1.41 | ECEC4436_RS23920 | -
ornithine transacetylase | N(2)-acetyl-L-ornithine + L-glutamate ⇌ N-acetyl-L-glutamate(2-) + Ornithine | cytosol | 2.3.1.35 | 1005532.3.4775.peg | -
acetylglutamate kinase | N-acetyl-L-glutamate(2-) + ATP → N-acetyl-L-gamma-glutamyl phosphate(3-) + ADP | cytosol | 2.7.2.8 | (ECEC4436_RS02650 or WP_001295507.1) or (ECEC4436_RS02650 or WP_001295507.1) | -
L-Arginine:glycine amidinotransferase | 4-Aminobutanoate + L-arginine ⇌ 4-Guanidinobutanoate + Ornithine | cytosol | - | ECEC4436_RS20960 or ECEC4436_RS00465 or ECEC4436_RS02705 or ECEC4436_RS10235 | -
4-Guanidinobutanoate amidinohydrolase | 4-Guanidinobutanoate + H2O ⇌ 4-Aminobutanoate + Urea | cytosol | - | ECEC4436_RS23455 or WP_001301830.1 | -
urease | H2O + 2 H+ + Urea → CO2 + 2 Ammonium | cytosol | 3.5.1.5 | (ECEC4436_RS19390 and ECEC4436_RS19385 and ECEC4436_RS19395) or ((ECEC4436_RS19375 or WP_001142971.1) and ECEC4436_RS19400 and (ECEC4436_RS19380 or WP_000966485.1) and (ECEC4436_RS19370 or WP_001021389.1)) | -
Adenosylmethionine Decarboxylase | S-Adenosyl-L-methionine + H+ → S-Adenosylmethioninamine + CO2 | cytosol | 4.1.1.50 | ECEC4436_RS24670 | -
allophanate hydrolase | Allophanate + H2O + 3 H+ → 2 CO2 + 2 Ammonium | cytosol | 3.5.1.54 | ECEC4436_RS21755 and ECEC4436_RS21760 | -
amidase | 4-Guanidinobutanamide + H2O → 4-Guanidinobutanoate + Ammonium | cytosol | 3.5.1.4 | ECEC4436_RS24040 | -
amidase | H2O + 2-Phenylacetamide → Ammonium + phenylacetate | cytosol | 3.5.1.4 | ECEC4436_RS24040 | -
amidase | Acetamide + H2O → Acetate + Ammonium | cytosol | 3.5.1.4 | ECEC4436_RS24040 | -
amidase | Acrylamide + H2O → acrylate + Ammonium | cytosol | 3.5.1.4 | ECEC4436_RS24040 | -
arginine decarboxylase | L-arginine + H+ → agmatinium(2+) + CO2 | cytosol | 4.1.1.19 | ECEC4436_RS01795 or ECEC4436_RS07960 or (WP_000978640.1 or WP_001295380.1) | -
agmatinase | agmatinium(2+) + H2O → Putrescine + Urea | cytosol | 3.5.3.11 | WP_000105566.1 or ECEC4436_RS07970 | -
Spermidine:putrescine 4-aminobutyltransferase | Putrescine + Spermidine ⇌ trimethylenediaminium + Homospermidine | cytosol | - | ECEC4436_RS02745 or WP_001301705.1 | -
Putrescine:putrescine 4-aminobutyltransferase (ammonia-forming) | 2 Putrescine ⇌ Homospermidine + Ammonium | cytosol | - | WP_001301705.1 or ECEC4436_RS02745 | -
Putrescine Transaminase | 2-Oxoglutarate + Putrescine → 4-Aminobutanal + L-glutamate | cytosol | 2.6.1.29 | WP_001303670.1 or ECEC4436_RS07250 | -
Arginine racemase | L-arginine ⇌ D-arginine | cytosol | - | ECEC4436_RS03225 or ECEC4436_RS11135 | -
Arginine succinyltransferase | L-arginine + Succinyl-CoA → CoA + H+ + N2-Succinyl-L-arginine | cytosol | 2.3.1.109 | WP_000989419.1 or ECEC4436_RS14640 | -
Succinylarginine dihydrolase | 2 H2O + 2 H+ + N2-Succinyl-L-arginine → CO2 + 2 Ammonium + N2-Succinyl-L-ornithine | cytosol | 2.6.1.69 | WP_000995025.1 or ECEC4436_RS14650 | -
Succinylornithine transaminase | 2-Oxoglutarate + N2-Succinyl-L-ornithine → L-glutamate + N2-Succinyl-L-glutamate 5-semialdehyde | cytosol | 2.6.1.81 | ECEC4436_RS14635 | -
Succinylglutamic semialdehyde dehydrogenase | H2O + NAD+ + N2-Succinyl-L-glutamate 5-semialdehyde → 2 H+ + NADH + N2-Succinyl-L-glutamate | cytosol | 1.2.1.71 | ECEC4436_RS14645 | -
Succinylglutamate desuccinylase | H2O + N2-Succinyl-L-glutamate → L-glutamate + Succinate | cytosol | 3.5.1.96 | (ECEC4436_RS14655 or WP_000368529.1) or (WP_000368529.1 or ECEC4436_RS14655) | -
Carbamate kinase | ATP + CO2 + Ammonium → ADP + Carbamoyl phosphate + 2 H+ | cytosol | - | ECEC4436_RS23540 or WP_000855395.1 or ECEC4436_RS22520 or WP_000038002.1 or WP_000661633.1 | -
N-acetylornithine carbamoyltransferase | N(2)-acetyl-L-ornithine + Carbamoyl phosphate → N-Acetyl-L-citrulline + phosphate | cytosol | 2.1.3.9 | WP_000098609.1 or ECEC4436_RS10230 or ECEC4436_RS07980 or WP_000087269.1 | -
Creatinine iminohydrolase | creatinine + H2O + H+ ⇌ N-Methylhydantoin + Ammonium | cytosol | - | ECEC4436_RS16985 or WP_001176295.1 | -
L-Erythro-4-Hydroxyglutamate:2-Oxoglutarate Aminotransferase | 2-Oxoglutarate + erythro-4-hydroxy-L-glutamate(1-) → 4-hydroxy-2-oxoglutarate(2-) + L-glutamate | cytosol | 2.6.1.1 | ECEC4436_RS20430 | -
2-dehydro-3-deoxy-phosphogluconate aldolase | 4-hydroxy-2-oxoglutarate(2-) ⇌ glyoxylate + Pyruvate | cytosol | 4.1.2.14 | (ECEC4436_RS14105 and ECEC4436_RS14105) or ECEC4436_RS14105 | -
gamma-glutamyl-gamma aminobutyric acid dehydrogenase | gamma-glutamyl-gamma-butyraldehyde + H2O + NADP+ ⇌ gamma-glutamyl-gamma aminobutyric acid + 2 H+ + NADPH | cytosol | 1.2.1.- | ECEC4436_RS16845 or (WP_000799956.1 or ECEC4436_RS05650) | -
Gamma-glutamyl-gamma aminobutyric acid dehydrogenase, NAD | gamma-glutamyl-gamma-butyraldehyde + H2O + NAD+ ⇌ gamma-glutamyl-gamma aminobutyric acid + 2 H+ + NADH | cytosol | 1.2.1.- | ECEC4436_RS16845 or (ECEC4436_RS05650 or WP_000799956.1) | -
methylthioadenosine nucleosidase | 5-Methylthioadenosine + H2O → 5-Methylthio-D-ribose + Adenine | cytosol | 3.2.2.16 | ECEC4436_RS24480 and ECEC4436_RS24480 | -
L-ProlineNADP+ 5-oxidoreductase | NADP+ + L-proline ⇌ 1-Pyrroline-5-carboxylate + 2 H+ + NADPH | cytosol | 1.5.1.2 | ECEC4436_RS23230 or WP_001301911.1 | -
L-ProlineNAD+ 5-Oxidoreductase | NAD+ + L-proline → 1-Pyrroline-5-carboxylate + 2 H+ + NADH | cytosol | 1.5.1.2, 1.5.99.8 | WP_001301911.1 or ECEC4436_RS23230 | -
Proline Dehydrogenase | FAD + L-proline → 1-Pyrroline-5-carboxylate + FADH2 + H+ | cytosol | 1.5.-.-, 1.5.99.8 | ECEC4436_RS19665 | -
Proline dehydrogenase (trans-4-Hydroxy-L-proline) | trans-4-hydroxy-L-proline + FAD ⇌ L-1-Pyrroline-3-hydroxy-5-carboxylate + FADH2 + H+ | cytosol | 1.5.99.8 | ECEC4436_RS19665 | -
Glutathionylspermidine amidase | Glutathionylspermidine + H2O → Reduced glutathione + Spermidine | cytosol | 3.5.1.78 | ECEC4436_RS07715 | -
Glutathionylspermidine synthetase | ATP + Reduced glutathione + Spermidine → ADP + Glutathionylspermidine + H+ + phosphate | cytosol | 6.3.1.8 | ECEC4436_RS07715 | -
Spermidine acetyltransferase | Acetyl-CoA + Spermidine → N(1)-acetylspermidinium(2+) + CoA + H+ | cytosol | 2.3.1.57 | ECEC4436_RS15440 or WP_001138581.1 | -
Spermidine acetyltransferase (N8) | Acetyl-CoA + Spermidine → CoA + H+ + N(8)-acetylspermidinium(2+) | cytosol | 2.3.1.57, 2.6.1.29 | ECEC4436_RS15440 or WP_001138581.1 | -